376_genome (pavan-kumar-s/community_modelling): L-methionine biosynthesis II (plants)
Organism: an organism or community that the file does not name
19 reactions and 6 genes.

reaction | equation | compartment | EC | gene rule | PMID
rxn01300_c0: ATP:L-homoserine O-phosphotransferase | ATP + L-Homoserine => H+ + ADP + O-Phospho-L-homoserine | cytosol | 2.7.1.39 | - | -
rxn15500_c0: O-phosphorylhomoserine:selenocysteine Se-(3-amino-3-carboxypropyl)transferase | O-Phospho-L-homoserine + Selenocysteine => Phosphate + Selenocystathionine | cytosol | 2.5.1.48 | NODE_1_1517987_1516686 or NODE_7_21143_22435 | -
rxn03379_c0: Selenocystathionine L-homocysteine-lyase (deaminating) | H2O + Selenocystathionine => Pyruvate + NH3 + Selenohomocysteine | cytosol | 4.4.1.13, 4.4.1.6, 4.4.1.8 | NODE_1_1517987_1516686 or NODE_2_1080454_1079300 or NODE_6_289448_290605 or NODE_7_21179_22393 | -
rxn01735_c0: L-Cystine L-Cysteine-lyase (deaminating) | H2O + L-Cystine <=> Pyruvate + NH3 + Thiocysteine | cytosol | 4.4.1.13, 4.4.1.6, 4.4.1.8 | NODE_1_1517987_1516686 or NODE_2_1080454_1079300 or NODE_6_289448_290605 or NODE_7_21179_22393 | -
rxn16206_c0: 5-methyltetrahydropteroyltri-L-glutamate:L-selenohomocysteine Se-methyltransferase | 5-Methyltetrahydropteroyltri-L-glutamate + Selenohomocysteine <=> Tetrahydropteroyltri-L-glutamate + Selenomethionine | cytosol | 2.1.1.13 | NODE_2_172950_171151 | -
rxn03382_c0: O-Acetylhomoserine succinate-lyase (adding cysteine) | Selenocysteine + O-Acetylhomoserine <=> H+ + Acetate + Selenocystathionine | cytosol | 2.5.1.48 | NODE_1_1517987_1516686 or NODE_7_21143_22435 | -
rxn02302_c0: O-Acetyl-L-homoserine succinate-lyase (adding cysteine) | O-Acetyl-L-homoserine + L-Cysteine <=> H+ + Acetate + Cystathionine | cytosol | 2.5.1.48 | NODE_1_1517987_1516686 or NODE_7_21143_22435 | -
rxn00950_c0: Cystathionine L-homocysteine-lyase (deaminating) | H2O + Cystathionine => Pyruvate + NH3 + Homocysteine | cytosol | 4.4.1.13, 4.4.1.6, 4.4.1.8 | NODE_1_1517987_1516686 or NODE_2_1080454_1079300 or NODE_6_289448_290605 or NODE_7_21179_22393 | -
rxn03052_c0: 5-Methyltetrahydropteroyltri-L-glutamate:L-homocysteine S-methyltransferase | Homocysteine + 5-Methyltetrahydropteroyltri-L-glutamate => L-Methionine + Tetrahydropteroyltri-L-glutamate | cytosol | 2.1.1.14 | - | -
rxn05957_c0: O4-succinyl-L-homoserine:hydrogen sulfide S-(3-amino-3-carboxypropyl)transferase | H2S + O-Succinyl-L-homoserine <=> Homocysteine + Succinate | cytosol | 2.5.1.48 | NODE_1_1517987_1516686 or NODE_7_21143_22435 | -
rxn01816_c0: O-Succinyl-L-homoserine succinate-lyase (adding cysteine) | H+ + Succinate + Cystathionine <=> L-Cysteine + O-Succinyl-L-homoserine | cytosol | 2.5.1.48 | NODE_1_1517987_1516686 or NODE_7_21143_22435 | -
rxn00566_c0: L-Cysteine hydrogen-sulfide-lyase (deaminating; pyruvate-forming) | H2O + L-Cysteine => Pyruvate + H+ + NH3 + H2S | cytosol | 4.4.1.13, 4.4.1.6, 4.4.1.8 | NODE_1_1517987_1516686 or NODE_2_1080454_1079300 or NODE_6_289448_290605 or NODE_7_21179_22393 | -
rxn15395_c0: O-Succinyl-L-homoserine succinate-lyase (adding cysteine) | L-Cysteine + O-Succinyl-L-homoserine <=> H+ + Succinate + (2R)-2-azaniumyl-4-{[(2R)-2-azaniumyl-2-carboxylatoethyl]sulfanyl}butanoate | cytosol | 2.5.1.48 | NODE_1_1517987_1516686 or NODE_7_21143_22435 | -
rxn03383_c0: O4-succinyl-L-homoserine:L-selenocysteine Se-(3-amino-3-carboxypropyl)transferase | Selenocysteine + O-Succinylhomoserine <=> H+ + Succinate + Selenocystathionine | cytosol | 2.5.1.48 | NODE_1_1517987_1516686 or NODE_7_21143_22435 | -
rxn06820_c0: O-phosphorylhomoserine:selenocysteine Se-(3-amino-3-carboxypropyl)transferase | Selenocysteine + O-Phosphorylhomoserine <=> H+ + Phosphate + Selenocystathionine | cytosol | 2.5.1.48 | NODE_1_1517987_1516686 or NODE_7_21143_22435 | -
rxn15166_c0: L-cystathionine L-homocysteine-lyase (deaminating; pyruvate-forming) | H2O + (2R)-2-azaniumyl-4-{[(2R)-2-azaniumyl-2-carboxylatoethyl]sulfanyl}butanoate => Pyruvate + NH3 + Homocysteine | cytosol | 4.4.1.13, 4.4.1.6, 4.4.1.8 | NODE_1_1517987_1516686 or NODE_2_1080454_1079300 or NODE_6_289448_290605 or NODE_7_21179_22393 | -
rxn09948_c0: O-succinylhomoserine lyase (methanethiol) | MTTL + O-Succinyl-L-homoserine => H+ + L-Methionine + Succinate | cytosol | 2.5.1.48 | NODE_1_1517987_1516686 or NODE_7_21143_22435 | -
rxn06282_c0: S-Alkyl-L-cysteine alkylthiol-lyase (deaminating) | H+ + H2O + S-Alkyl-L-cysteine => Pyruvate + NH3 + Alkyl thiol | cytosol | 4.4.1.13, 4.4.1.6, 4.4.1.8 | NODE_1_1517987_1516686 or NODE_2_1080454_1079300 or NODE_6_289448_290605 or NODE_7_21179_22393 | -
rxn06404_c0: RS-CH2-CH(NH3+)COO- thiol-lyase (deaminating) | H+ + H2O + S-Aryl-L-cysteine => Pyruvate + NH3 + RSH | cytosol | 4.4.1.13, 4.4.1.6, 4.4.1.8 | NODE_1_1517987_1516686 or NODE_2_1080454_1079300 or NODE_6_289448_290605 or NODE_7_21179_22393 | -

Genes: NODE_1_1517987_1516686, NODE_2_1080454_1079300, NODE_6_289448_290605, NODE_7_21179_22393, NODE_7_21143_22435, NODE_2_172950_171151